Carbon fixation pathways in prokaryotes in Chlamydophila pneumoniae (strain LPCoLN)
Subsystem of Path2Models BMID000000142650, a genome-scale metabolic model of Chlamydophila pneumoniae (strain LPCoLN). It holds 12 reactions and 21 genes.
The model assigns no subsystems; reactions are grouped by the KEGG pathway of their KEGG reaction, so a group may be only a fragment of its pathway. Arrows are two-way because the pipeline did not curate directions.

reaction | equation | compartment | EC | gene rule | PMID
MNXR4958_i: Succinate:CoA ligase (ADP-forming) | ADP + phosphate + succinyl-CoA(5-) <-> CoA + succinate(2-) + ATP | intracellular | 6.2.1.4, 6.2.1.5 | CPK_ORF00387 or CPK_ORF00388 | -
MNXR55430_i: Succinate:(acceptor) oxidoreductase | H(+) + succinate(2-) + FAD <-> H(+) + FADH2 + fumarate(2-) | intracellular | 1.3.5.1, 1.3.99.1 | CPK_ORF00195 or CPK_ORF00196 or CPK_ORF00197 | -
MNXR2338_i: (S)-malate hydro-lyase (fumarate-forming) | H2O + fumarate(2-) <-> (S)-malate | intracellular | 4.2.1.2 | CPK_ORF00439 | -
MNXR3464_i: (S)-malate:NAD+ oxidoreductase | H(+) + NADH(2-) + oxaloacetate <-> NAD(+) + (S)-malate | intracellular | 1.1.1.299, 1.1.1.37, 1.1.1.38 | CPK_ORF00455 | -
MNXR14596_i: succinyl-CoA:malate CoA-transferase | succinyl-CoA(5-) + (S)-malate <-> (S)-malyl-CoA + succinate(2-) | intracellular | 2.8.3.- | CPK_ORF00387 or CPK_ORF00388 | -
MNXR358_i: Acetyl-CoA:carbon-dioxide ligase (ADP-forming) | H(+) + malonyl-CoA(5-) + ADP + phosphate <-> acetyl-CoA(4-) + ATP + bicarbonate | intracellular | 6.4.1.2 | CPK_ORF00562 or CPK_ORF00688 or CPK_ORF00689 or CPK_ORF00923 | -
MNXR56605_i: pyruvate:ferredoxin 2-oxidoreductase (CoA-acetylating) | H(+) + CO(2) + reduced ferredoxin + acetyl-CoA(4-) <-> CoA + oxidized ferredoxin + pyruvate | intracellular | 1.2.7.-, 1.2.7.1 | CPK_ORF00240 or CPK_ORF00812 or CPK_ORF00813 or CPK_ORF00814 | -
MNXR3972_i: 2-oxoglutarate:ferredoxin oxidoreductase (decarboxylating) | 2 H(+) + CO(2) + 2 reduced ferredoxin + succinyl-CoA(5-) <-> CoA + 2 oxidized ferredoxin + 2-oxoglutarate | intracellular | 1.2.7.3 | CPK_ORF00240 or CPK_ORF00886 or CPK_ORF00887 or CPK_ORF01042 | -
MNXR4414_i: ATP:pyruvate,water phosphotransferase | H2O + pyruvate + ATP <-> 2 H(+) + AMP + phosphoenolpyruvate + phosphate | intracellular | 2.7.9.2 | CPK_ORF00607 | -
MNXR4381_i: phosphate:oxaloacetate carboxy-lyase (adding phosphate;phosphoenolpyruvate-forming) | H(+) + oxaloacetate + phosphate <-> CO(2) + H2O + phosphoenolpyruvate | intracellular | 4.1.1.31 | CPK_ORF00257 | -
MNXR3642_i: 5,10-methylenetetrahydrofolate:NADP+ oxidoreductase | (6R)-5,10-methylenetetrahydrofolate + NADP(+) <-> (6R)-5,10-methenyltetrahydrofolate + NADPH | intracellular | 1.5.1.5 | CPK_ORF00844 | -
MNXR3641_i: 5,10-Methenyltetrahydrofolate 5-hydrolase (decyclizing) | H2O + (6R)-5,10-methenyltetrahydrofolate <-> H(+) + 10-formyltetrahydrofolate(2-) | intracellular | 3.5.4.9, 6.3.4.3 | CPK_ORF00844 | -